Lactobacillus harbinensis DSM 16991 (Tjmoutinho/Lactobacillus): Cysteine and methionine metabolism
Organism: Schleiferilactobacillus harbinensis DSM 16991
10 reactions and 9 genes.
The model file names no subsystems; reactions are grouped by the subsystem or pathway that their identifiers have in BiGG, VMH, KEGG or MetaCyc, so a group may be only a fragment of its pathway.

1. Methylthioadenosine methylthioribohydrolase, EC 3.2.2.16, 3.2.2.9
   H2O + 5-Methylthioadenosine <=> Adenine + 5-Methylthio-D-ribose  (cytosol)
   Genes: 1122147_._3_._peg_._103 and 1122147_._3_._peg_._103

2. S-Adenosyl-L-homocysteine homocysteinylribohydrolase, EC 3.2.2.9
   H2O + S-Adenosyl-homocysteine <=> Adenine + S-Ribosylhomocysteine  (cytosol)
   Genes: 1122147_._3_._peg_._103 and 1122147_._3_._peg_._103

3. O-acetyl-L-homoserine acetate-lyase (L-homocysteine forming)
   H2S2O3 + O-Acetyl-L-homoserine + trdrd => Acetate + H+ + Sulfite + Homocysteine + trdox  (cytosol)
   Genes: 1122147_._3_._peg_._589

4. 5-Methyltetrahydropteroyltri-L-glutamate:L-homocysteine S-methyltransferase, EC 2.1.1.14
   Homocysteine + 5-Methyltetrahydropteroyltri-L-glutamate <=> L-Methionine + Tetrahydropteroyltri-L-glutamate  (cytosol)
   Genes: 1122147_._3_._peg_._468

5. ATP:L-methionine S-adenosyltransferase, EC 2.5.1.6
   H2O + ATP + L-Methionine => Phosphate + PPi + S-Adenosyl-L-methionine + H+  (cytosol)
   Genes: 1122147_._3_._peg_._2230

6. L-Cysteine hydrogen-sulfide-lyase (deaminating; pyruvate-forming), EC 4.1.99.1, 4.4.1.1, 4.4.1.28
   H2O + L-Cysteine => NH3 + Pyruvate + H+ + H2S  (cytosol)
   Genes: 1122147_._3_._peg_._590

7. O4-succinyl-L-homoserine:hydrogen sulfide S-(3-amino-3-carboxypropyl)transferase, EC 2.5.1.-, 2.5.1.48
   H2S + O-Succinyl-L-homoserine => Succinate + Homocysteine  (cytosol)
   Genes: 1122147_._3_._peg_._589

8. O-acetyl-L-homoserine:hydrogen sulfide S-(3-amino-3-carboxypropyl)transferase, EC 2.5.1.49, 4.2.99.10
   H2S + O-Acetyl-L-homoserine => Acetate + Homocysteine  (cytosol)
   Genes: 1122147_._3_._peg_._589

9. 3-Mercaptolactate:NAD+ oxidoreductase, EC 1.1.1.27
   NAD + 3-Mercaptolactate <=> NADH + H+ + Mercaptopyruvate  (cytosol)
   Genes: 1122147_._3_._peg_._1204 or 1122147_._3_._peg_._2248 or 1122147_._3_._peg_._2729

10. Succinyl-CoA:L-homoserine O-succinyltransferase, EC 2.3.1.46
   Succinyl-CoA + L-Homoserine => CoA + O-Succinyl-L-homoserine  (cytosol)
   Genes: 1122147_._3_._peg_._505